One subsystem of BiGGr 562_60261, a genome-scale metabolic model of Escherichia coli (genome 562.60261): 5 reactions and 4 genes.
The model file names no subsystems; reactions are grouped by the subsystem or pathway that their identifiers have in BiGG, VMH, KEGG or MetaCyc, so a group may be only a fragment of its pathway.

1. glycerate kinase, EC 2.7.1.31
   ATP(4-) + D-glycerate -> 3-phosphonato-D-glycerate(3-) + ADP(3-) + hydron  (cytosol)
   Genes: GGGBLJAH_01052

2. glyoxalate carboligase, EC 4.1.1.47
   2 glyoxylate + hydron -> 2-hydroxy-3-oxopropanoate + CO2  (cytosol)
   Genes: GGGBLJAH_01046

3. Glycolate dehydrogenase (NAD), EC 1.1.1.26, 1.1.1.29, 1.1.1.79
   glyoxylate + hydron + NADH(2-) -> glycolate + NAD(1-)  (cytosol)
   Genes: GGGBLJAH_04140 or GGGBLJAH_01602

4. Glycolate dehydrogenase (NADP), EC 1.1.1.79
   glyoxylate + hydron + NADPH(4-) -> glycolate + NADP(3-)  (cytosol)
   Genes: GGGBLJAH_01602 or GGGBLJAH_04140

5. Dehydroglycine Hydratase
   dehydroglycinate + H2O + hydron -> glyoxylate + ammonium  (cytosol)
   Genes: none (spontaneous)

Subsystem: Glyoxylate Metabolism